Biotin metabolism in OM182 bacterium BACL3 MAG-120619-bin3
Subsystem of 1655593.0 (lanl/friendlyNets), a genome-scale metabolic model of OM182 bacterium BACL3 MAG-120619-bin3. It holds 6 reactions and 1 gene.
The model file names no subsystems; reactions are grouped by the subsystem or pathway that their identifiers have in BiGG, VMH, KEGG or MetaCyc, so a group may be only a fragment of its pathway.

- BIOT + ATP => PPi + Biotinyl-5-AMP in the cytosol. Biotin:CoA ligase (AMP-forming) (EC 6.2.1.11, 6.3.4.10, 6.3.4.11), encoded by KRO81895.1.
- Biotinyl-5-AMP + Apo-[carboxylase] <=> AMP + H+ + Holo-[carboxylase] in the cytosol. Biotinyl-5'-AMP:apo-[carboxylase] ligase (AMP-forming) (EC 6.3.4.10, 6.3.4.11, 6.3.4.15), encoded by KRO81895.1.
- H2O + O-[S-(6-methoxycarbonylhexanoyl)pantetheine-4'-phosphoryl]-L-serine(1-) residue => Methanol + 7-Hydroxy-7-oxoheptanoyl-[acyl-carrier protein] in the cytosol. pimelyl-[acyl-carrier protein] methyl ester hydrolase (EC 3.1.1.85), no gene assigned.
- L-Alanine + H+ + 7-Hydroxy-7-oxoheptanoyl-[acyl-carrier protein] => CO2 + 8-Amino-7-oxononanoate + ACP in the cytosol. RXN-11484 (EC 2.3.1.47), no gene assigned.
- 8-Amino-7-oxononanoate + S-Adenosyl-L-methionine => 7-8-Diaminononanoate + S-Adenosyl-4-methylthio-2-oxobutanoate in the cytosol. S-Adenosyl-L-methionine:8-amino-7-oxononanoate aminotransferase (EC 2.6.1.62), no gene assigned.
- ATP + CO2 + 7-8-Diaminononanoate => ADP + Phosphate + 3 H+ + Dethiobiotin in the cytosol. 7,8-Diaminononanoate:carbon-dioxide cyclo-ligase (EC 6.3.3.3), no gene assigned.